# Lysine degradation - Mycobacterium tuberculosis variant bovis BCG ATCC 35743
KEGG pathway mbx00310
Organism: Mycobacterium tuberculosis variant bovis BCG ATCC 35743 (Prokaryotes > Bacteria > Actinomycetota > Mycobacterium)
Projected from a reference pathway through KEGG orthologs, so not all of it need apply to this organism.
Only part of this genome's gene assignments is listed here.
Class: Metabolism > Amino acid metabolism

[Reactions]
5-Aminopentanoate <=> 5-Oxopentanoate. 5-Aminopentanoate + 2-Oxoglutarate <=> 5-Oxopentanoate + L-Glutamate (R02274, EC 2.6.1.48). Catalysed by 4-aminobutyrate aminotransferase / (S)-3-amino-2-methylpropionate transaminase / 5-aminovalerate transaminase: BCGT_2433.
5-Oxopentanoate <=> Glutarate. 5-Oxopentanoate + NAD+ + H2O <=> Glutarate + NADH + H+ (R02401, EC 1.2.1.20). Catalysed by succinate-semialdehyde dehydrogenase / glutarate-semialdehyde dehydrogenase: BCGT_1547, BCGT_4036.
Glutaryl-CoA => Crotonoyl-CoA. Glutaryl-CoA + Electron-transferring flavoprotein <=> Crotonoyl-CoA + Reduced electron-transferring flavoprotein + CO2 (R02488, EC 1.3.8.6). Catalysed by glutaryl-CoA dehydrogenase: BCGT_0170.
Crotonoyl-CoA => (S)-3-Hydroxybutanoyl-CoA. (S)-3-Hydroxybutanoyl-CoA <=> Crotonoyl-CoA + H2O (R03026, EC 4.2.1.17). Catalysed by enoyl-CoA hydratase: BCGT_0890, BCGT_1309, BCGT_2318, BCGT_2886; 3-hydroxyacyl-CoA dehydrogenase / enoyl-CoA hydratase / 3-hydroxybutyryl-CoA epimerase: BCGT_0665.
(S)-3-Hydroxybutanoyl-CoA <=> Acetoacetyl-CoA. (S)-3-Hydroxybutanoyl-CoA + NAD+ <=> Acetoacetyl-CoA + NADH + H+ (R01975, EC 1.1.1.35). Catalysed by 3-hydroxyacyl-CoA dehydrogenase / enoyl-CoA hydratase / 3-hydroxybutyryl-CoA epimerase: BCGT_0665.
Acetoacetyl-CoA => Acetyl-CoA. 2 Acetyl-CoA <=> CoA + Acetoacetyl-CoA (R00238, EC 2.3.1.9). Catalysed by acetyl-CoA C-acetyltransferase: BCGT_0008, BCGT_0664, BCGT_0724, BCGT_0894, BCGT_1157, BCGT_1700, BCGT_3386, BCGT_3412, BCGT_3422.
L-2-Aminoadipate 6-semialdehyde <=> L-2-Aminoadipate (R13037). Catalysed by L-aminoadipate-semialdehyde dehydrogenase: BCGT_3156.
Enzyme N6-(dihydrolipoyl)lysine => Enzyme N6-(lipoyl)lysine. Enzyme N6-(dihydrolipoyl)lysine + NAD+ <=> Enzyme N6-(lipoyl)lysine + NADH + H+ (R07618, EC 1.8.1.4). Catalysed by dihydrolipoyl dehydrogenase: BCGT_0236.
4-Trimethylammoniobutanal => 4-Trimethylammoniobutanoate. 4-Trimethylammoniobutanal + NAD+ + H2O <=> 4-Trimethylammoniobutanoate + NADH + H+ (R03283, EC 1.2.1.3). Catalysed by aldehyde dehydrogenase (NAD+): BCGT_0568, BCGT_3947, BCGT_4024.
